Pyruvate metabolism in Enterococcus faecalis B2685
Subsystem of AGORA2 Enterococcus faecalis B2685, a genome-scale metabolic model of Enterococcus faecalis B2685, version 2.01. It holds 17 reactions and 23 genes.

1. acetaldehyde dehydrogenase (acetylating) (ACALD), EC 1.2.1.10
   Acetaldehyde + CoA + NAD+ ⇌ Acetyl-CoA + H+ + NADH  (cytosol)
   Genes: SOI_RS12640 or SOI_RS09035

2. Acetyl-CoA:carbon-dioxide ligase (ADP-forming) (ACCOACL), EC 6.4.1.2
   Acetyl-CoA + Carboxybiotin-carboxyl-carrier protein → Holocarboxylase (biotin covalent bound to Lys residue of apoC) + Malonyl-CoA  (cytosol)
   Genes: SOI_RS18195 and SOI_RS18200

3. Pyruvate-flavodoxin oxidoreductase (EC 1.2.7.-) (POR4), EC 1.2.7.1
   Acetyl-CoA + CO2 + Reduced ferredoxin ⇌ CoA + Oxidized ferredoxin + H+ + Pyruvate  (cytosol)
   Genes: SOI_RS15190 or SOI_RS16665

4. pyruvate formate lyase (PFL), EC 2.3.1.54
   CoA + Pyruvate → Acetyl-CoA + Formate  (cytosol)
   Genes: SOI_RS12585 or SOI_RS12580

5. phosphotransacetylase (PTAr), EC 2.3.1.8
   Acetyl-CoA + phosphate ⇌ Acetyl phosphate + CoA  (cytosol)
   Genes: SOI_RS09280

6. acetate kinase (ACKr), EC 2.7.2.1
   Acetate + ATP ⇌ Acetyl phosphate + ADP  (cytosol)
   Genes: SOI_RS14315

7. alcohol dehydrogenase (glycerol) (ALCD19), EC 1.1.1.1
   D-Glyceraldehyde + H+ + NADH ⇌ Glycerol + NAD+  (cytosol)
   Genes: SOI_RS09035 or SOI_RS12685 or SOI_RS13580

8. alcohol dehydrogenase (butanol) (ALCD4), EC 1.1.1.-
   butanol + NAD+ ⇌ Butanal + H+ + NADH  (cytosol)
   Genes: SOI_RS04915 and unknown gene

9. Dihydroxyacetone phosphotransferase (DHAPT), EC 2.7.1.121
   glycerone + Phosphoenolpyruvate → Dihydroxyacetone phosphate + Pyruvate  (cytosol)
   Genes: SOI_RS11370 or SOI_RS11370 or SOI_RS11380 or SOI_RS11375

10. Methylglyoxal Synthase (MGSA), EC 4.2.3.3
   Dihydroxyacetone phosphate → methylglyoxal + phosphate  (cytosol)
   Genes: SOI_RS09230

11. Lactoylglutathione Lyase (LGTHL), EC 4.4.1.5
   Reduced glutathione + methylglyoxal → (R)-S-lactoylglutathionate(1-)  (cytosol)
   Genes: SOI_RS10295

12. Hydroxyacylglutathione Hydrolase (GLYOX), EC 3.1.2.6
   H2O + (R)-S-lactoylglutathionate(1-) → Reduced glutathione + H+ + D-lactate  (cytosol)
   Genes: SOI_RS16235

13. Lactaldehyde Dehydrogenase (LCADi), EC 1.2.1.22
   H2O + (S)-lactaldehyde + NAD+ → 2 H+ + L-lactate + NADH  (cytosol)
   Genes: SOI_RS05195

14. L-Lactate dehydrogenase, irreversible (L_LACD)
   2 Ferricytochrome c + L-lactate → 2 Ferrocytochrome C + 2 H+ + Pyruvate  (cytosol)
   Genes: SOI_RS05200 or SOI_RS07820

15. L-Lactate dehydrogenase (ubiquinone) (L_LACD2), EC 1.1.2.3
   L-lactate + Ubiquinone-8 → Pyruvate + Ubiquinol-8  (cytosol)
   Genes: SOI_RS07820 or SOI_RS05200

16. L-Lactate dehydrogenase (menaquinone) (L_LACD3), EC 1.1.2.3
   L-lactate + Menaquinone 8 → Menaquinol 8 + Pyruvate  (cytosol)
   Genes: SOI_RS05200 or SOI_RS07820

17. Malic Enzyme (NADP) (ME2), EC 1.1.1.40
   L-malate + NADP+ → CO2 + NADPH + Pyruvate  (cytosol)
   Genes: SOI_RS10620

Genes: SOI_RS12640, SOI_RS09035, SOI_RS18195, SOI_RS18200, SOI_RS14315, SOI_RS12685, SOI_RS13580, SOI_RS04915, SOI_RS11370, SOI_RS11380, SOI_RS11375, SOI_RS16235, SOI_RS05195, SOI_RS10295, SOI_RS05200, SOI_RS07820, SOI_RS10620, SOI_RS09230, SOI_RS12585, SOI_RS12580, SOI_RS15190, SOI_RS16665, SOI_RS09280